Lactobacillus acetotolerans strain UBA5511 (Tjmoutinho/Lactobacillus): Nicotinate and nicotinamide metabolism
Organism: Lactobacillus acetotolerans
8 reactions and 10 genes.
The model file names no subsystems; reactions are grouped by the subsystem or pathway that their identifiers have in BiGG, VMH, KEGG or MetaCyc, so a group may be only a fragment of its pathway.

1. Nicotinamide amidohydrolase, EC 3.5.1.19, 3.5.1.4
   H2O + Nicotinamide → NH3 + Niacin  (cytosol)
   Genes: 1600_._23_._peg_._1361 or 1600_._23_._peg_._865

2. Nicotinate D-ribonucleotide:diphosphate phosphoribosyltransferase, EC 2.4.2.11
   PPi + Nicotinate ribonucleotide ⇌ PRPP + Niacin  (cytosol)
   Genes: 1600_._23_._peg_._1123 or 1600_._23_._peg_._1360

3. Nicotinate-nucleotide:pyrophosphate phosphoribosyltransferase (carboxylating), EC 2.4.2.19
   H+ + PRPP + Quinolinate → CO2 + PPi + Nicotinate ribonucleotide  (cytosol)
   Genes: 1600_._23_._peg_._340

4. ATP:nicotinamide-nucleotide adenylyltransferase, EC 2.7.7.1, 2.7.7.18
   ATP + Nicotinate ribonucleotide ⇌ PPi + Deamido-NAD  (cytosol)
   Genes: 1600_._23_._peg_._1177 or 1600_._23_._peg_._1177

5. deamido-NAD+:ammonia ligase (AMP-forming), EC 6.3.1.5, 6.3.5.1
   ATP + NH3 + Deamido-NAD → NAD + PPi + AMP + 2 H+  (cytosol)
   Genes: 1600_._23_._peg_._1122

6. ATP:N-ribosylnicotinamide 5'-phosphotransferase, EC 2.7.1.22
   ATP + N-Ribosylnicotinamide ⇌ ADP + H+ + Nicotinamide ribonucleotide  (cytosol)
   Genes: 1600_._23_._peg_._575 or 1600_._23_._peg_._892

7. ATP:nicotinamide-nucleotide adenylyltransferase, EC 2.7.7.1, 2.7.7.18
   ATP + Nicotinamide ribonucleotide ⇌ NAD + PPi  (cytosol)
   Genes: 1600_._23_._peg_._1177

8. ATP:NAD+ 2'-phosphotransferase, EC 2.7.1.23
   ATP + NAD ⇌ NADP + ADP + H+  (cytosol)
   Genes: 1600_._23_._peg_._401